One subsystem of M13_S155.asm1 (Gibbons-Lab/2023_cdiff_venturelli), a genome-scale metabolic model of an organism or community that the file does not name: 4 reactions and 2 genes.
The model file names no subsystems; reactions are grouped by the subsystem or pathway that their identifiers have in BiGG, VMH, KEGG or MetaCyc, so a group may be only a fragment of its pathway.

1. Oxidative decarboxylation of acetolacate chemical
   (S)-2-Acetolactate + H+ + 0.5 O2 -> CO2 + Diacetyl + H2O  (cytosol)

2. Isobutyryl-CoA mutase, EC 5.4.99.13
   Butanoyl-CoA <-> Isobutyryl-CoA  (cytosol)

3. Pyruvate,phosphate dikinase., EC 2.7.9.1
   ATP + Phosphate + Pyruvate -> AMP + H+ + Phosphoenolpyruvate + Diphosphate  (cytosol)
   Genes: M13_S155_k141_134_148 or M13_S155_k141_67_26

4. Vinylacetyl-CoA Delta-isomerase, EC 5.3.3.3
   Vinylacetyl-CoA <-> Crotonoyl-CoA  (cytosol)

Genes: M13_S155_k141_134_148, M13_S155_k141_67_26

Subsystem: Central Metabolism